SRR9220455.asm1 (Gibbons-Lab/2021_microbiome_course_data): Membrane Lipid Metabolism
Organism: an organism or community that the file does not name
57 reactions and 21 genes.
The model file names no subsystems; reactions are grouped by the subsystem or pathway that their identifiers have in BiGG, VMH, KEGG or MetaCyc, so a group may be only a fragment of its pathway.

reaction | equation | compartment | EC | gene rule | PMID
Acyl-CoA dehydrogenase (octadecanoyl-CoA) | FAD + Stearoyl-CoA (n-C18:0CoA) ⇌ FADH2 + Trans-Octadec-2-enoyl-CoA | cytosol | - | k141_73_5 or k141_89_215 | -
3-cis-2-trans-enoyl-CoA isomerase | Octadecenoyl-CoA (n-C18:1CoA) ⇌ Trans-Octadec-2-enoyl-CoA | cytosol | 5.3.3.8 | k141_102_15 or k141_89_212 or k141_94_5 | -
3-hydroxyacyl-CoA dehydratase (3-hydroxyoctadecanoyl-CoA) | (S)-3-Hydroxyoctadecanoyl-CoA ⇌ H2O + Trans-Octadec-2-enoyl-CoA | cytosol | 4.2.1.134, 4.2.1.17 | k141_102_15 or k141_102_90 or k141_89_212 or k141_94_5 | -
3-cis-2-trans-enoyl-CoA isomerase | Tetradecenoyl-CoA (n-C14:1CoA) ⇌ Trans-Tetradec-2-enoyl-CoA | cytosol | 5.3.3.8 | k141_102_15 or k141_89_212 or k141_94_5 | -
Acyl-CoA dehydrogenase (tetradecanoyl-CoA) | FAD + Tetradecanoyl-CoA (n-C14:0CoA) ⇌ FADH2 + Trans-Tetradec-2-enoyl-CoA | cytosol | 1.3.3.6, 1.3.8.7, 1.3.8.8, 1.3.8.9, 1.3.99.-, 1.3.99.3 | k141_73_5 or k141_89_215 | -
3-hydroxyacyl-CoA dehydratase (3-hydroxytetradecanoyl-CoA) | (S)-3-Hydroxytetradecanoyl-CoA ⇌ H2O + Trans-Tetradec-2-enoyl-CoA | cytosol | 4.2.1.17, 4.2.1.74 | k141_102_15 or k141_102_90 or k141_65_235 or k141_89_212 or k141_94_5 | -
3-cis-2-trans-enoyl-CoA isomerase | Hexadecenoyl-CoA (n-C16:1CoA) ⇌ Trans-Hexadec-2-enoyl-CoA | cytosol | 5.3.3.8 | k141_102_15 or k141_89_212 or k141_94_5 | -
Acyl-CoA dehydrogenase (hexadecanoyl-CoA) | FAD + Palmitoyl-CoA (n-C16:0CoA) ⇌ FADH2 + Trans-Hexadec-2-enoyl-CoA | cytosol | 1.3.3.6, 1.3.8.7, 1.3.8.8, 1.3.8.9, 1.3.99.-, 1.3.99.3 | k141_73_5 or k141_89_215 | -
3-hydroxyacyl-CoA dehydratase (3-hydroxyhexadecanoyl-CoA) | (S)-3-Hydroxyhexadecanoyl-CoA ⇌ H2O + Trans-Hexadec-2-enoyl-CoA | cytosol | 4.2.1.17, 4.2.1.74 | k141_102_15 or k141_102_90 or k141_65_235 or k141_89_212 or k141_94_5 | -
3-ketoacyl-CoA thiolase | 3-Oxododecanoyl-CoA + CoA → Acetyl-CoA + Decanoyl-CoA (n-C10:0CoA) | cytosol | - | k141_102_91 or k141_17_28 or k141_94_6 | -
Acetyl-CoA C-acetyltransferase | 2 Acetyl-CoA ⇌ Acetoacetyl-CoA + CoA | cytosol | 2.3.1.9 | k141_102_91 or k141_17_28 or k141_65_326 or k141_94_6 | -
3-hydroxyacyl-CoA dehydrogenase (acetoacetyl-CoA) | Acetoacetyl-CoA + H+ + NADH ⇌ (S)-3-Hydroxybutanoyl-CoA + NAD+ | cytosol | 1.1.1.35 | k141_102_90 or k141_33_16 or k141_94_5 | -
3-hydroxyacyl-CoA dehydratase (3-hydroxybutanoyl-CoA) | (S)-3-Hydroxybutanoyl-CoA ⇌ Crotonoyl-CoA + H2O | cytosol | 4.2.1.150, 4.2.1.17, 4.2.1.55 | k141_102_15 or k141_102_90 or k141_89_212 or k141_94_5 | -
Acyl-CoA dehydrogenase (butanoyl-CoA) | Crotonoyl-CoA + FADH2 → Butanoyl-CoA + FAD | cytosol | - | k141_28_271 or k141_28_275 | -
Acetyl-CoA C-acyltransferase (butanoyl-CoA) (r) | Acetyl-CoA + Butanoyl-CoA ⇌ 3-Oxohexanoyl-CoA + CoA | cytosol | 2.3.1.16, 2.3.1.9 | k141_102_91 or k141_17_28 or k141_65_326 or k141_94_6 | -
3-ketoacyl-CoA thiolase | 3-Oxohexanoyl-CoA + CoA → Acetyl-CoA + Butanoyl-CoA | cytosol | - | k141_102_91 or k141_17_28 or k141_94_6 | -
Acetyl-CoA C-acyltransferase (hexanoyl-CoA) (r) | Acetyl-CoA + Hexanoyl-CoA (n-C6:0CoA) ⇌ 3-Oxooctanoyl-CoA + CoA | cytosol | 2.3.1.9 | k141_102_91 or k141_17_28 or k141_65_326 or k141_94_6 | -
3-ketoacyl-CoA thiolase | 3-Oxooctanoyl-CoA + CoA → Acetyl-CoA + Hexanoyl-CoA (n-C6:0CoA) | cytosol | - | k141_102_91 or k141_17_28 or k141_94_6 | -
Acetyl-CoA C-acyltransferase (octanoyl-CoA) (r) | Acetyl-CoA + Octanoyl-CoA (n-C8:0CoA) ⇌ 3-Oxodecanoyl-CoA + CoA | cytosol | 2.3.1.16, 2.3.1.9 | k141_102_91 or k141_17_28 or k141_65_326 or k141_94_6 | -
3-ketoacyl-CoA thiolase | 3-Oxodecanoyl-CoA + CoA → Acetyl-CoA + Octanoyl-CoA (n-C8:0CoA) | cytosol | - | k141_102_91 or k141_17_28 or k141_94_6 | -
Acetyl-CoA C-acyltransferase (decanoyl-CoA) (r) | Acetyl-CoA + Decanoyl-CoA (n-C10:0CoA) ⇌ 3-Oxododecanoyl-CoA + CoA | cytosol | 2.3.1.9 | k141_102_91 or k141_17_28 or k141_65_326 or k141_94_6 | -
3-hydroxyacyl-CoA dehydrogenase (3-oxododecanoyl-CoA) | 3-Oxododecanoyl-CoA + H+ + NADH ⇌ (S)-3-Hydroxydodecanoyl-CoA + NAD+ | cytosol | 1.1.1.211, 1.1.1.35 | k141_102_90 or k141_94_5 | -
3-hydroxyacyl-CoA dehydratase (3-hydroxydodecanoyl-CoA) | (S)-3-Hydroxydodecanoyl-CoA ⇌ Trans-Dodec-2-enoyl-CoA + H2O | cytosol | 4.2.1.17, 4.2.1.74 | k141_102_15 or k141_102_90 or k141_89_212 or k141_94_5 | -
Acyl-CoA dehydrogenase (dodecanoyl-CoA) | Dodecanoyl-CoA (n-C12:0CoA) + FAD ⇌ Trans-Dodec-2-enoyl-CoA + FADH2 | cytosol | 1.3.3.6, 1.3.8.7, 1.3.8.8, 1.3.99.-, 1.3.99.3 | k141_73_5 or k141_89_215 | -
3-hydroxyacyl-CoA dehydrogenase (3-oxododecanoyl-CoA) | (S)-3-Hydroxydodecanoyl-CoA + NAD+ → 3-Oxododecanoyl-CoA + H+ + NADH | cytosol | 1.1.1.211, 1.1.1.35 | k141_102_90 or k141_94_5 | -
Acetyl-CoA C-acyltransferase (dodecanoyl-CoA) (r) | Acetyl-CoA + Dodecanoyl-CoA (n-C12:0CoA) ⇌ 3-Oxotetradecanoyl-CoA + CoA | cytosol | 2.3.1.16, 2.3.1.9 | k141_102_91 or k141_17_28 or k141_65_326 or k141_94_6 | -
3-ketoacyl-CoA thiolase | 3-Oxotetradecanoyl-CoA + CoA → Acetyl-CoA + Dodecanoyl-CoA (n-C12:0CoA) | cytosol | - | k141_102_91 or k141_17_28 or k141_94_6 | -
Acetyl-CoA C-acyltransferase (tetradecanoyl-CoA) (r) | Acetyl-CoA + Tetradecanoyl-CoA (n-C14:0CoA) ⇌ 3-Oxohexadecanoyl-CoA + CoA | cytosol | 2.3.1.155, 2.3.1.16, 2.3.1.9 | k141_102_91 or k141_17_28 or k141_65_326 or k141_94_6 | -
3-ketoacyl-CoA thiolase | 3-Oxohexadecanoyl-CoA + CoA → Acetyl-CoA + Tetradecanoyl-CoA (n-C14:0CoA) | cytosol | - | k141_102_91 or k141_17_28 or k141_94_6 | -
Acetyl-CoA acyltransferase (hexadecanoyl-CoA), (r) | 3-Oxooctadecanoyl-CoA + CoA ⇌ Acetyl-CoA + Palmitoyl-CoA (n-C16:0CoA) | cytosol | - | k141_102_91 or k141_17_28 or k141_65_326 or k141_94_6 | -
Acetyl-CoA carboxylase | Acetyl-CoA + ATP + Bicarbonate → ADP + H+ + Malonyl CoA + Phosphate | cytosol | 6.4.1.2 | k141_102_66 or k141_119_18 or k141_119_19 or k141_89_356 or (k141_102_66 and k141_119_18) or (k141_119_18 and k141_119_19) or (k141_119_18 and k141_89_356) or (k141_102_66 and k141_119_18 and k141_119_19 and k141_89_356) | -
Malonyl-CoA-ACP transacylase | Acyl carrier protein + Malonyl CoA ⇌ CoA + Malonyl-[acyl-carrier protein] | cytosol | 2.3.1.-, 2.3.1.0, 2.3.1.39, 2.3.1.85, 2.3.1.86 | k141_70_66 or (k141_70_66 and k141_70_68) | -
Acetyl-CoA:oxalate CoA-transferase | Acetyl-CoA + Oxalate ⇌ Acetate + Oxalyl-CoA | cytosol | - | k141_102_107 | -
Acetyl-CoA C-acyltransferase (3-oxovaleryl-CoA) | Acetyl-CoA + Propanoyl-CoA ⇌ 3-Ocopentanoyl-CoA + CoA | cytosol | - | k141_17_28 or k141_65_326 or k141_94_6 | -
3-hydroxyacyl-CoA dehydrogenase (3-hydroxyacyl-CoA dehydrogenase (3-oxovaleryl-CoA)) | 3-Ocopentanoyl-CoA + H+ + NADH ⇌ 3-Hydroxypentoyl-CoA + NAD+ | cytosol | - | k141_94_5 | -
3-hydroxyacyl-CoA dehydratase (3-hydroxypentanoyl-CoA) | 3-Hydroxypentoyl-CoA ⇌ H2O + Pent-2-enoyl-CoA | cytosol | - | k141_102_15 or k141_89_212 or k141_94_5 | -
3-hydroxyacyl-CoA dehydrogenase (3-oxohexadecanoyl-CoA) | 3-Oxohexadecanoyl-CoA + H+ + NADH ⇌ (S)-3-Hydroxyhexadecanoyl-CoA + NAD+ | cytosol | 1.1.1.211, 1.1.1.35 | k141_102_90 or k141_94_5 | -
3-hydroxyacyl-CoA dehydrogenase (3-oxohexadecanoyl-CoA) | (S)-3-Hydroxyhexadecanoyl-CoA + NAD+ → 3-Oxohexadecanoyl-CoA + H+ + NADH | cytosol | 1.1.1.211, 1.1.1.35 | k141_102_90 or k141_94_5 | -
3-hydroxyacyl-CoA dehydrogenase (3-oxotetradecanoyl-CoA) | 3-Oxotetradecanoyl-CoA + H+ + NADH ⇌ (S)-3-Hydroxytetradecanoyl-CoA + NAD+ | cytosol | 1.1.1.211, 1.1.1.35 | k141_102_90 or k141_94_5 | -
3-hydroxyacyl-CoA dehydrogenase (3-oxotetradecanoyl-CoA) | (S)-3-Hydroxytetradecanoyl-CoA + NAD+ → 3-Oxotetradecanoyl-CoA + H+ + NADH | cytosol | 1.1.1.211, 1.1.1.35 | k141_102_90 or k141_94_5 | -
Acyl-CoA dehydrogenase (octanoyl-CoA) | FAD + Octanoyl-CoA (n-C8:0CoA) ⇌ FADH2 + Trans-Oct-2-enoyl-CoA | cytosol | 1.3.3.6, 1.3.8.7, 1.3.8.8, 1.3.99.-, 1.3.99.3 | k141_73_5 or k141_89_215 | -
3-hydroxyacyl-CoA dehydratase (3-hydroxyoctanoyl-CoA) | (S)-3-Hydroxyoctanoyl-CoA ⇌ H2O + Trans-Oct-2-enoyl-CoA | cytosol | 4.2.1.17, 4.2.1.74 | k141_102_15 or k141_102_90 or k141_65_235 or k141_89_212 or k141_94_5 | -
3-hydroxyacyl-CoA dehydrogenase (3-oxodecanoyl-CoA) | 3-Oxodecanoyl-CoA + H+ + NADH ⇌ (S)-3-Hydroxydecanoyl-CoA + NAD+ | cytosol | 1.1.1.211, 1.1.1.35 | k141_102_90 or k141_94_5 | -
3-hydroxyacyl-CoA dehydratase (3-hydroxydecanoyl-CoA) | (S)-3-Hydroxydecanoyl-CoA ⇌ Trans-Dec-2-enoyl-CoA + H2O | cytosol | 4.2.1.17, 4.2.1.74 | k141_102_15 or k141_102_90 or k141_65_235 or k141_89_212 or k141_94_5 | -
Acyl-CoA dehydrogenase (decanoyl-CoA) | Decanoyl-CoA (n-C10:0CoA) + FAD ⇌ Trans-Dec-2-enoyl-CoA + FADH2 | cytosol | 1.3.99.3 | k141_73_5 or k141_89_215 | -
3-hydroxyacyl-CoA dehydrogenase (3-oxodecanoyl-CoA) | (S)-3-Hydroxydecanoyl-CoA + NAD+ → 3-Oxodecanoyl-CoA + H+ + NADH | cytosol | 1.1.1.211, 1.1.1.35 | k141_102_90 or k141_94_5 | -
Acyl-CoA dehydrogenase (hexanoyl-CoA) | FAD + Hexanoyl-CoA (n-C6:0CoA) ⇌ FADH2 + Trans-Hex-2-enoyl-CoA | cytosol | 1.3.99.3 | k141_73_5 or k141_89_215 | -
3-hydroxyacyl-CoA dehydratase (3-hydroxyhexanoyl-CoA) | (S)-3-Hydroxyhexanoyl-CoA ⇌ H2O + Trans-Hex-2-enoyl-CoA | cytosol | 4.2.1.17, 4.2.1.74 | k141_102_15 or k141_102_90 or k141_65_235 or k141_89_212 or k141_94_5 | -
3-hydroxyacyl-CoA dehydrogenase (3-oxooctanoyl-CoA) | 3-Oxooctanoyl-CoA + H+ + NADH ⇌ (S)-3-Hydroxyoctanoyl-CoA + NAD+ | cytosol | 1.1.1.211, 1.1.1.35 | k141_102_90 or k141_94_5 | -
3-hydroxyacyl-CoA dehydrogenase (3-oxooctanoyl-CoA) | (S)-3-Hydroxyoctanoyl-CoA + NAD+ → 3-Oxooctanoyl-CoA + H+ + NADH | cytosol | 1.1.1.211, 1.1.1.35 | k141_102_90 or k141_94_5 | -
Acyl-CoA dehydrogenase (butanoyl-CoA) | Butanoyl-CoA + FAD → Crotonoyl-CoA + FADH2 | cytosol | 1.3.3.6, 1.3.8.1, 1.3.8.7, 1.3.99.-, 1.3.99.3 | k141_73_5 or k141_89_215 | -
3-hydroxyacyl-CoA dehydrogenase (3-oxohexanoyl-CoA) | 3-Oxohexanoyl-CoA + H+ + NADH ⇌ (S)-3-Hydroxyhexanoyl-CoA + NAD+ | cytosol | 1.1.1.211, 1.1.1.35 | k141_102_90 or k141_94_5 | -
3-hydroxyacyl-CoA dehydrogenase (3-oxohexanoyl-CoA) | (S)-3-Hydroxyhexanoyl-CoA + NAD+ → 3-Oxohexanoyl-CoA + H+ + NADH | cytosol | 1.1.1.211, 1.1.1.35 | k141_102_90 or k141_94_5 | -
3-hydroxyacyl-CoA dehydrogenase (acetoacetyl-CoA) | (S)-3-Hydroxybutanoyl-CoA + NAD+ → Acetoacetyl-CoA + H+ + NADH | cytosol | 1.1.1.35 | k141_102_90 or k141_94_5 | -
3-ketoacyl-CoA thiolase | Acetoacetyl-CoA + CoA → 2 Acetyl-CoA | cytosol | 2.3.1.9 | k141_102_91 or k141_17_28 or k141_94_6 | -
3-hydroxyacyl-CoA dehydrogenase (3-oxooctadecanoyl-CoA), peroxisomal | 3-Oxooctadecanoyl-CoA + H+ + NADH ⇌ (S)-3-Hydroxyoctadecanoyl-CoA + NAD+ | cytosol | 1.1.1.35 | k141_102_90 or k141_94_5 | -
3-hydroxyacyl-CoA dehydrogenase (3-oxooctadecanoyl-CoA) | (S)-3-Hydroxyoctadecanoyl-CoA + NAD+ → 3-Oxooctadecanoyl-CoA + H+ + NADH | cytosol | 1.1.1.35 | k141_102_90 or k141_89_212 or k141_94_5 | -

Genes: k141_102_91, k141_17_28, k141_94_6, k141_65_326, k141_102_66, k141_119_18, k141_119_19, k141_89_356, k141_73_5, k141_89_215, k141_28_271, k141_28_275, k141_102_107, k141_102_15, k141_89_212, k141_94_5, k141_102_90, k141_65_235, k141_33_16, k141_70_66, k141_70_68